One subsystem of AGORA2 Streptococcus mutans 1SM1, a genome-scale metabolic model of Streptococcus mutans 1SM1, version 2.01: 27 reactions and 17 genes.

- Aldophosphamide + proton + Nicotinamide adenine dinucleotide - reduced ⇌ Alcophosphamide + Nicotinamide adenine dinucleotide in the cytosol. alcophosphamide:NAD+ oxidoreductase, encoded by SMU21_RS04770 or SMU21_RS01585.
- Water + Nicotinamide adenine dinucleotide + o-Formylbenzoic acid ⇌ 2 proton + Nicotinamide adenine dinucleotide - reduced + Phthalate in the cytosol. 2-carboxybenzaldehyde dehydrogenase, encoded by SMU21_RS02670 or WP_002272023.1.
- cis-3-Chloro-2-propene-1-ol + Nicotinamide adenine dinucleotide ⇌ cis-3-Chloroallyl aldehyde + proton + Nicotinamide adenine dinucleotide - reduced in the cytosol. cis-3-Chloro-2-propene-1-ol:NAD+ oxidoreductase, encoded by SMU21_RS04770 or SMU21_RS01585.
- Cyclopropylmelamine + Water + proton ⇌ N-Cyclopropylammeline + Ammonium in the cytosol. Cyromazine hydrolase, encoded by SMU21_RS05510.
- N-Cyclopropylammeline + Water + proton ⇌ N-Cyclopropylammelide + Ammonium in the cytosol. N-Cyclopropylammeline Hydrolase, encoded by SMU21_RS05510.
- N-Cyclopropylammelide + Water + proton ⇌ Cyanuric acid + Cyclopropylamine in the cytosol. N-Cyclopropylammelide Hydrolase, encoded by SMU21_RS05510.
- Dichloromethane + Water ⇌ 2 Hydrochloric Acid + formaldehyde in the cytosol. Dichloromethane chloride-lyase (chloride-hydrolysing), encoded by SMU21_RS07695 or WP_002266008.1.
- formaldehyde + Mycothiol + Nicotinamide adenine dinucleotide ⇌ proton + Nicotinamide adenine dinucleotide - reduced + S-Formylmycothiol in the cytosol. formaldehyde:NAD+ oxidoreductase (mycothiol-formylating), encoded by WP_002272023.1 or SMU21_RS02670.
- 5-Deoxy-5-fluorocytidine + Water + proton ⇌ 5-Deoxy-5-fluorouridine + Ammonium in the cytosol. 5-deoxy-5-fluorocytidine aminohydrolase, encoded by SMU21_RS08330.
- N-Formimino-L-aspartate ⇌ Water + Imidazolone acetate in the cytosol. N-Formimino-L-aspartate hydroxylase, encoded by SMU21_RS04730.
- 5-Fluorouracil + proton + 5-Phospho-alpha-D-ribose 1-diphosphate ⇌ 5-Fluorouridine monophosphate + Diphosphate in the cytosol. 5-fluorouridine monophosphate:diphosphate phospho-alpha-D-ribosyl-transferase, encoded by SMU21_RS07645 or purF.
- epsilon-Caprolactam + Water ⇌ 6-Aminohexanoate in the cytosol. 2-Hydroxy-cyclohexan-1-one amidohydrolase, encoded by SMU21_RS04730.
- Chloral Hydrate + proton + Nicotinamide adenine dinucleotide - reduced → Trichloroethanol + Water + Nicotinamide adenine dinucleotide in the cytosol. Trichloroethanol:NAD+ Oxidoreductase (EC 1.1.1.1), encoded by SMU21_RS01585 or SMU21_RS04770. KEGG R07105.
- 2-Hydroxy-4-hydroxymethyl-benzaldehyde + Water + Nicotinamide adenine dinucleotide ⇌ 4-Hydroxymethylsalicylate + 2 proton + Nicotinamide adenine dinucleotide - reduced in the cytosol. 4-Hydroxymethylsalicylaldehyde: NAD+ Oxidoreductase, encoded by WP_002272023.1 or SMU21_RS02670.
- 1-Hydroxy-2-naphthaldehyde + Water + Nicotinamide adenine dinucleotide ⇌ 1-Hydroxy-2-naphthoate + 2 proton + Nicotinamide adenine dinucleotide - reduced in the cytosol. 1-Hydroxy-2-naphthaldehyde: NAD+ Oxidoreductase, encoded by WP_002272023.1 or SMU21_RS02670.
- 6-Oxo-2-hydroxycyclohexane-1-carboxyl-CoA + Water ⇌ 3-Hydroxypimelyl-CoA + proton in the cytosol. 2-hydroxy-6-oxocyclohexane-1-carbonyl-CoA hydrolase (decyclizing), encoded by SMU21_RS05100 or WP_002265175.1.
- 4-Hydroxy-5-phenyltetrahydro-1,3-oxazin-2-one + Nicotinamide adenine dinucleotide ⇌ 5-Phenyl-1,3-oxazinane-2,4-dione + proton + Nicotinamide adenine dinucleotide - reduced in the cytosol. 4-hydroxy-5-phenyltetrahydro-1,3-oxazin-2-one:NAD+ oxidoreductase, encoded by SMU21_RS04770 or SMU21_RS01585.
- 3-Isopropylbut-3-enoyl-CoA + Water ⇌ 3-Isopropylbut-3-enoic acid + Coenzyme A + 2 proton in the cytosol. 3-Isopropylbut-3-enoyl-CoA thioesterase, encoded by SMU21_RS05100 or WP_002265175.1.
- 2-Oxocyclohexane-1-carbonyl-CoA + Water ⇌ 2 proton + Pimeloyl-CoA in the cytosol. 2-Ketocyclohexane-1-carboxyl-CoA Hydrolase, encoded by WP_002265175.1 or SMU21_RS05100.
- ATP + Deoxy-5-methylcytidylate ⇌ 5-Methyldeoxycytidine diphosphate + ADP in the cytosol. ATP:5-methyldeoxycytidine-5-phosphate phosphotransferase, encoded by WP_002271417.1.
- Water + 2-Hydroxy-3-methylbenzaldehyde + Nicotinamide adenine dinucleotide ⇌ 3-Methylsalicylate + 2 proton + Nicotinamide adenine dinucleotide - reduced in the cytosol. 3-Methylsalicylaldehyde: NAD+ Oxidoreductase, encoded by SMU21_RS02670 or WP_002272023.1.
- 1-Naphthaldehyde + Water + Nicotinamide adenine dinucleotide ⇌ alpha-Naphthoic acid + 2 proton + Nicotinamide adenine dinucleotide - reduced in the cytosol. 1-Naphthaldehyde: NAD+ Oxidoreductase, encoded by SMU21_RS02670 or WP_002272023.1.
- 2-Naphthaldehyde + Water + Nicotinamide adenine dinucleotide ⇌ beta-Naphthoic acid + 2 proton + Nicotinamide adenine dinucleotide - reduced in the cytosol. 2-Naphthaldehyde: NAD+ Oxidoreductase, encoded by SMU21_RS02670 or WP_002272023.1.
- 2-Phenyl-1,3-propanediol monocarbamate + Nicotinamide adenine dinucleotide ⇌ 3-Carbamoyl-2-phenylpropionaldehyde + proton + Nicotinamide adenine dinucleotide - reduced in the cytosol. 2-phenyl-1,3-propanediol monocarbamate:NAD+ oxidoreductase, encoded by SMU21_RS04770 or SMU21_RS01585.
- Nicotinamide adenine dinucleotide + trans-3-Chloro-2-propene-1-ol ⇌ proton + Nicotinamide adenine dinucleotide - reduced + trans-3-Chloroallyl aldehyde in the cytosol. trans-3-Chloro-2-propene-1-ol:NAD+ oxidoreductase, encoded by SMU21_RS04770 or SMU21_RS01585.
- 6-Thioinosine 5-monophosphate + Water + Nicotinamide adenine dinucleotide ⇌ 6-Thioxanthine 5-monophosphate + proton + Nicotinamide adenine dinucleotide - reduced in the cytosol. 6-thioinosine 5-monophosphate:NAD+ oxidoreductase, encoded by WP_002262457.1.
- ATP + Viomycin ⇌ ADP + proton + O-Phosphoviomycin in the cytosol. ATP:viomycin O-phosphotransferase, encoded by SMU21_RS05025 or I6L88_RS02015.

Subsystem: Xenobiotics metabolism